L_lactis_3A (DriesClose/Validation-PaRMMoSaHN): starch degradation III
Organism: an organism or community that the file does not name
9 reactions and 4 genes.

1. D-Ribose 1,5-phosphomutase (rxn00778_c0), EC 5.4.2.7, 2.7.5.6
   Ribose 1-phosphate <=> ribose-5-phosphate  (cytosol)
   Genes: EABAIN_05320
   MetaNetX MNXR106810

2. alpha-D-Hexose 1-phosphate 1,6-phosphomutase (rxn02379_c0), EC 5.4.2.2, 2.7.5.1
   alpha-D-Hexose 1-phosphate <=> alpha-D-Hexose 6-phosphate  (cytosol)
   KEGG R03319; MetaNetX MNXR108091

3. 1,4-alpha-D-Glucan:orthophosphate alpha-D-glucosyltransferase (rxn06096_c0), EC 2.4.1.1
   Phosphate + Starch => Glucose-1-phosphate + Amylose  (cytosol)
   Genes: EABAIN_03840

4. alpha-D-Glucose 1-phosphate 1,6-phosphomutase (rxn00704_c0), EC 5.4.2.2, 2.7.5.1
   Glucose-1-phosphate <=> D-glucose-6-phosphate  (cytosol)
   KEGG R08639; MetaNetX MNXR102548

5. glycogen phosphorylase (rxn10363_c0), EC 2.4.1.1
   Phosphate + branching glycogen <=> Glucose-1-phosphate + glycogen(n-1)branch  (cytosol)
   Genes: EABAIN_03840

6. alpha-D-glucose 1,6-phosphomutase (rxn12204_c0), EC 5.4.2.2, 2.7.5.1
   Glucose-1-phosphate <=> beta-D-Glucose 6-phosphate  (cytosol)

7. Cyclomaltodextrin dextrin-hydrolase (decyclizing) (rxn06316_c0), EC 3.2.1.54, 3.2.1.12, 3.2.1.13
   H2O + Cyclomaltodextrin <=> Maltodextrin  (cytosol)
   Genes: EABAIN_03845 or EABAIN_09070
   KEGG R03122, R06160; MetaNetX MNXR107962

8. D-Ribose 1,5-phosphomutase (rxn15115_c0), EC 5.4.2.7, 2.7.5.6
   Ribose 1-phosphate <=> alpha-D-Ribose 5-phosphate  (cytosol)
   Genes: EABAIN_05320

9. R06185 (rxn15594_c0), EC 2.4.1.1
   Phosphate + Dextrin => Glucose-1-phosphate + Amylose  (cytosol)
   Genes: EABAIN_03840

Genes: EABAIN_05320, EABAIN_03840, EABAIN_03845, EABAIN_09070